1121947.8 (emmamglass/ProbioticsAndWomensHealth): Thiamine metabolism
Organism: Helcococcus sueciensis DSM 17243
5 reactions and 5 genes.
The model file names no subsystems; reactions are grouped by the subsystem or pathway that their identifiers have in BiGG, VMH, KEGG or MetaCyc, so a group may be only a fragment of its pathway.
Gene identifiers with a prefix, such as apr:Apre_1397, appear to be sequence matches in KEGG and can belong to other species.

- Toxopyrimidine + ATP ⇌ ADP + H+ + 4-Amino-5-phosphomethyl-2-methylpyrimidine in the cytosol. Hydroxymethylpyrimidine Kinase (Phosphorylating) (EC 2.7.1.49), encoded by apr:Apre_1397.
- 4-Amino-5-phosphomethyl-2-methylpyrimidine + ATP ⇌ 4-Amino-2-methyl-5-diphosphomethylpyrimidine + ADP in the cytosol. Hydroxymethylpyrimidine Phosphokinase (EC 2.7.4.7), encoded by apr:Apre_1397.
- Thiamine phosphate + H2O → Thiamin + Phosphate + H+ in the cytosol. Rxnqt-4191.D (EC 3.1.3.-, 3.1.3.100, 3.1.3.2), encoded by law:LACWKB8_1295 or bprl:CL2_24670 or psuu:Psuf_007680.
- ATP + Thiamin ⇌ AMP + TPP + H+ in the cytosol. Thiamine Pyrophosphokinase (EC 2.7.6.2), encoded by hsc:HVS_07200.
- TPP + H2O ⇌ Phosphate + H+ + Thiamine phosphate in the cytosol. Thiamin Diphosphate Phosphohydrolase (EC 3.6.1.15), encoded by law:LACWKB8_1295 or bprl:CL2_24670 or psuu:Psuf_007680.

Genes: law:LACWKB8_1295, bprl:CL2_24670, psuu:Psuf_007680, apr:Apre_1397, hsc:HVS_07200